SRR9205979.asm1 (Gibbons-Lab/2021_microbiome_course_data): Glycine, serine and threonine metabolism
Organism: an organism or community that the file does not name
7 reactions and 9 genes.
The model file names no subsystems; reactions are grouped by the subsystem or pathway that their identifiers have in BiGG, VMH, KEGG or MetaCyc, so a group may be only a fragment of its pathway.

1. CHOLD3
   Choline + Nicotinamide adenine dinucleotide phosphate -> Betaine aldehyde + H+ + Nicotinamide adenine dinucleotide phosphate - reduced  (cytosol)
   Genes: k141_0_139 or k141_43_27

2. Betaine-aldehyde dehydrogenase, EC 1.2.1.8
   Betaine aldehyde + H2O + Nicotinamide adenine dinucleotide -> Glycine betaine + 2 H+ + Nicotinamide adenine dinucleotide - reduced  (cytosol)
   Rhea 15305, 15306; KEGG R02565; MetaNetX MNXR96237

3. Glycine-cleavage complex, EC 1.4.4.2
   Glycine + H+ + Lipoylprotein S2X -> S Aminomethyldihydrolipoylprotein CH6NS2X + CO2  (cytosol)
   Genes: k141_51_262 or (k141_0_18 and k141_51_262) or (k141_51_262 and k141_51_323) or (k141_51_262 and k141_51_323 and k141_55_81)
   KEGG R03425; MetaNetX MNXR100067

4. 2-Oxobutanoate dehydrogenase, cytosolic
   2-Oxobutanoate + Coenzyme A + Nicotinamide adenine dinucleotide -> CO2 + Nicotinamide adenine dinucleotide - reduced + Propanoyl-CoA  (cytosol)
   Genes: k141_13_1 or k141_55_81
   Rhea 33223, 33224; MetaNetX MNXR102133

5. SERDA
   L-Serine -> 2-aminoprop-2-enoate + H2O + H+  (cytosol)
   Genes: k141_0_67

6. APDH
   2-aminoprop-2-enoate + H2O + H+ -> Ammonium + Pyruvate  (cytosol)

7. Serine racemase, EC 5.1.1.10, 5.1.1.18
   L-Serine <-> D-Serine  (cytosol)
   Genes: k141_58_40
   Rhea 10980, 10981; KEGG R00589; MetaNetX MNXR104348